OCT_reduced_model_CF_WT_P2_Bio143 (LewisLabUCSD/iCHO3K): PYRUVATE METABOLISM
Organism: an organism or community that the file does not name
19 reactions and 29 genes.

reaction | equation | compartment | EC | gene rule | PMID
GLYOXm: hydroxyacylglutathione hydrolase, mitochondrial | h2o + (r)-s-lactoylglutathionate(1-) -> proton + reduced glutathione + (r)-lactate | mitochondrion | 3.1.2.6 | Hagh | -
LDH_Lm: L-lactate dehydrogenase | nicotinamide adenine dinucleotide + (s)-lactate <-> pyruvate + proton + nicotinamide adenine dinucleotide - reduced | mitochondrion | 1.1.1.27 | Ldha and Ldhb and LOC100751672 | -
ME1m: malic enzyme (NAD), mitochondrial | nicotinamide adenine dinucleotide + (s)-malate(2-) -> pyruvate + nicotinamide adenine dinucleotide - reduced + co2 | mitochondrion | 1.1.1.38, 1.1.1.39 | Me2 | -
ME2: malic enzyme (NADP) | nicotinamide adenine dinucleotide phosphate + (s)-malate(2-) -> co2 + nicotinamide adenine dinucleotide phosphate - reduced + pyruvate | cytosol | 1.1.1.40 | Me1 | -
ME2m: malic enzyme (NADP), mitochondrial | nicotinamide adenine dinucleotide phosphate + (s)-malate(2-) -> pyruvate + co2 + nicotinamide adenine dinucleotide phosphate - reduced | mitochondrion | 1.1.1.40 | Me3 or Me2 | -
MGSA2: methyglyoxylate synthase 2 (from g3p) | glyceraldehyde 3-phosphate -> phosphate + methylglyoxal | cytosol | - | - | -
ALR2: aldose reductase (methylglyoxal) | proton + nicotinamide adenine dinucleotide phosphate - reduced + methylglyoxal -> nicotinamide adenine dinucleotide phosphate + acetol cytosol | cytosol | 1.1.1, 1.1.1.- | LOC100751755 or Akr1b1 or Akr1a1 | -
ALR3: aldose reductase (acetol) | proton + nicotinamide adenine dinucleotide phosphate - reduced + acetol cytosol -> nicotinamide adenine dinucleotide phosphate + (s)-propane-1,2-diol | cytosol | - | LOC100751755 or Akr1b1 or Akr1a1 | -
ALCD21_L: alcohol dehydrogenase (L-1,2-propanediol) | nicotinamide adenine dinucleotide + (s)-propane-1,2-diol -> proton + nicotinamide adenine dinucleotide - reduced + (s)-lactaldehyde | cytosol | - | LOC100767633 or LOC100756617 or LOC100760081 or LOC100767061 or Adh7 or Adh5 or Adhfe1 or LOC100773005 | -
ALCD22_L: alcohol dehydrogenase (L-lactaldehyde) | nicotinamide adenine dinucleotide + (s)-lactaldehyde -> proton + nicotinamide adenine dinucleotide - reduced + methylglyoxal | cytosol | 1.1.1.21, 1.1.1.6, 1.1.1.78 | LOC100767633 or LOC100756617 or LOC100760081 or LOC100767061 or Adh7 or Adh5 or Adhfe1 or LOC100773005 | -
LALDO2x: D-Lactaldehyde:NAD+ 1-oxidoreductase | proton + nicotinamide adenine dinucleotide - reduced + methylglyoxal -> nicotinamide adenine dinucleotide + (r)-lactaldehyde | cytosol | 1.1.1.78, 1.1.1.79 | Akr1b1 | -
ALCD22_D: alcohol dehydrogenase (D-lactaldehyde) | nicotinamide adenine dinucleotide + (r)-lactaldehyde -> proton + nicotinamide adenine dinucleotide - reduced + methylglyoxal | cytosol | - | LOC100767633 or LOC100756617 or LOC100760081 or LOC100767061 or Adh7 or Adh5 or Adhfe1 or LOC100773005 | -
LALDO: D-Lactaldehyde:NAD+ oxidoreductase (glutathione-formylating) | nicotinamide adenine dinucleotide + reduced glutathione + (r)-lactaldehyde <-> proton + nicotinamide adenine dinucleotide - reduced + (r)-s-lactoylglutathionate(1-) | cytosol | - | Adh5 | -
LCADi_D: lactaldehyde dehydrogenase | h2o + nicotinamide adenine dinucleotide + (r)-lactaldehyde -> 2 proton + nicotinamide adenine dinucleotide - reduced + (r)-lactate | cytosol | 1.2.1.23, 1.2.1.3 | LOC100756470 or Aldh1a3 or LOC100755596 or LOC100757658 or LOC100757371 or Aldh7a1 or Aldh9a1 or Aldh3b2 or Aldh1a2 | -
PPDOx: Propane-1,2-diol:NAD+ 1-oxidoreductase | proton + nicotinamide adenine dinucleotide - reduced + (r)-lactaldehyde -> nicotinamide adenine dinucleotide + (r)-propane-1,2-diol | cytosol | - | Akr1b1 | -
ALCD21_D: alcohol dehydrogenase (D-1,2-propanediol) | nicotinamide adenine dinucleotide + (r)-propane-1,2-diol -> proton + nicotinamide adenine dinucleotide - reduced + (r)-lactaldehyde | cytosol | 1.1.1.77 | LOC100767633 or LOC100756617 or LOC100760081 or LOC100767061 or Adh7 or Adh5 or Adhfe1 or LOC100773005 | -
PPDOy: Propane-1,2-diol:NADP+ 1-oxidoreductase | proton + nicotinamide adenine dinucleotide phosphate - reduced + (r)-lactaldehyde -> nicotinamide adenine dinucleotide phosphate + (r)-propane-1,2-diol | cytosol | 1.1.1 | Akr1a1 or LOC100757262 or Akr1b8 or Akr1b1 | -
HMR_3855: Propane-1, 2-Diol:NAD+ 1-Oxidoreductase | proton + nicotinamide adenine dinucleotide phosphate - reduced + (s)-lactaldehyde -> nicotinamide adenine dinucleotide phosphate + (r)-propane-1,2-diol | cytosol | - | Akr1b1 or Akr1b8 | -
LCADi: lactaldehyde dehydrogenase | h2o + nicotinamide adenine dinucleotide + (s)-lactaldehyde -> 2 proton + nicotinamide adenine dinucleotide - reduced + (s)-lactate | cytosol | 1.2.1.22 | LOC100756470 or Aldh1a3 or LOC100755596 or LOC100757658 or LOC100757371 or Aldh7a1 or Aldh9a1 or Aldh3b2 or Aldh1a2 | -